Cardiolipin Biosynthesis CL(19:iso/16:1(9Z)/19:iso/16:1(9Z)) (SMP0676669)

Organism: Acinetobacter baumannii
Category: Metabolite Pathway / Metabolic
Propagated by homology from SMP0631098

Description
Phospholipids are membrane components in E. coli. The major phospholipids of E. coli are phosphatidylethanolamine, phosphatidylglycerol, and cardiolipin. All phospholipids contain sn-glycerol-3-phosphate esterified with fatty acids at the sn-1 and sn-2 positions. The reaction starts from a glycerone phosphate (dihydroxyacetone phosphate) produced in glycolysis. The glycerone phosphate is transformed into an sn-glycerol 3-phosphate (glycerol 3 phosphate) by NADPH-driven glycerol-3-phosphate dehydrogenase. sn-Glycerol 3-phosphate is transformed to a 1-acyl-sn-glycerol 3-phosphate (lysophosphatidic acid). This can be achieved by an sn-glycerol-3-phosphate acyltransferase that interacts either with a long-chain acyl-CoA or with an acyl-[acp]. The 1-acyl-sn-glycerol 3-phosphate is transformed into a 1,2-diacyl-sn-glycerol 3-phosphate (phosphatidic acid) through a 1-acylglycerol-3-phosphate O-acyltransferase. This compound is then converted into a CPD-diacylglycerol through a CTP phosphatidate cytididyltransferase. CPD-diacylglycerol can be transformed either into an L-1-phosphatidylserine or an L-1-phosphatidylglycerol-phosphate through a phosphatidylserine synthase or a phosphatidylglycerophosphate synthase, respectively. The L-1-phosphatidylserine transforms into L-1-phosphatidylethanolamine through a phosphatidylserine decarboxylase. On the other hand, L-1-phosphatidylglycerol-phosphate gets transformed into an L-1-phosphatidyl-glycerol through a phosphatidylglycerophosphatase. These 2 products combine to produce a cardiolipin and an ethanolamine. The L-1 phosphatidyl-glycerol can also interact with cardiolipin synthase resulting in a glycerol and a cardiolipin.